Pathway: Ether lipid metabolism - Escherichia coli O145:H28 RM13514 (EHEC)
KEGG pathway ecoo00565
Organism: Escherichia coli O145:H28 RM13514 (EHEC) (Prokaryotes > Bacteria > Enterobacteria > Escherichia)
Projected from a reference pathway through KEGG orthologs, so not all of it need apply to this organism.
Class: Metabolism > Lipid metabolism

Reactions
- O-1-Alk-1-enyl-2-acyl-sn-glycero-3-phosphoethanolamine => 1-(1-Alkenyl)-sn-glycero-3-phosphoethanolamine. O-1-Alk-1-enyl-2-acyl-sn-glycero-3-phosphoethanolamine + H2O <=> 1-(1-Alkenyl)-sn-glycero-3-phosphoethanolamine + Carboxylate (R07379, EC 3.1.1.4). Catalysed by phospholipase A1/A2: pldA (ECRM13514_4889).
- 1-Radyl-2-acyl-sn-glycero-3-phosphocholine => 1-Organyl-2-lyso-sn-glycero-3-phosphocholine. 1-Radyl-2-acyl-sn-glycero-3-phosphocholine + H2O <=> 1-Organyl-2-lyso-sn-glycero-3-phosphocholine + Carboxylate (R07387, EC 3.1.1.4). Catalysed by phospholipase A1/A2: pldA.
